Cysteine and methionine metabolism in Homo sapiens
Subsystem of model (SysBioChalmers/EnzymeConstrained_humanModels), a genome-scale metabolic model of Homo sapiens. It holds 33 reactions and 33 genes.

reaction | equation | compartment | EC | gene rule | PMID
HMR_3877 | H2O + SAH → adenosine + homocysteine | cytosol | 3.3.1.1 | AHCY or AHCYL2 or AHCYL1 | 8093102
HMR_3879 | homocysteine + serine → H2O + L-cystathionine | cytosol | 4.2.1.22 | CBS | 681363
HMR_3881 | H2O + L-cystathionine → 2-oxobutyrate + cysteine + H+ + NH3 | cytosol | 4.4.1.1 | CTH | 10212249, 629532
HMR_3912 | AKG + cysteine ⇌ glutamate + mercaptopyruvate | cytosol | 2.6.1.1, 2.6.1.3 | GOT1 or GOT2 | 7426616, 7719646
HMR_8066 | 3-sulfopyruvate + glutamate ⇌ AKG + L-cysteate | cytosol | 2.6.1.1, 2.6.1.3 | GOT1 or GOT2 | -
HMR_3928 | H+ + mercaptopyruvate + sulfite → H2S2O3 + pyruvate | cytosol | 2.8.1.2 | MPST or TST | 1953758, 851908
L-Cysteine L-Homocysteine-Lyase (Deaminating) | cysteine + H2O ⇌ H+ + H2S + NH4+ + pyruvate | cytosol | 4.4.1.1 | CTH | 10212249, 629532
HMR_4323 | H+ + H2S + serine → cysteine + H2O | cytosol | 4.2.1.22 | CBS | 681363
HMR_3995 | cystine + H+ + NADPH ⇌ 2 cysteine + NADP+ | cytosol | 1.8.1.9 | TXNRD2 or TXNRD3 or TXNRD1 | 18042542
HMR_4302 | cysteine + H2O → 2 H+ + H2S + NH3 + pyruvate | cytosol | 4.4.1.1, 4.4.1.8 | CTH | 10212249, 629532
3-Mercaptopyruvate:Cyanide Sulfurtransferase | mercaptopyruvate + sulfite → pyruvate + thiosulfate | cytosol | 2.8.1.2 | MPST or TST | -
HMR_6518 | hydrogen-cyanide + mercaptopyruvate → H+ + pyruvate + thiocyanate | cytosol | 2.8.1.2 | MPST or TST | -
HMR_6519 | 3-mercaptolactate + NAD+ ⇌ H+ + mercaptopyruvate + NADH | cytosol | 1.1.1.27 | LDHB or UEVLD | -
HMR_3917 | 5-methyl-THF + homocysteine → H+ + methionine + THF | cytosol | 2.1.1.13 | MTR | 7961628, 9013615
HMR_3875 | ATP + H2O + methionine → Pi + PPi + SAM | cytosol | 2.5.1.6 | MAT2B or MAT2A | 7213623
HMR_3919 | H2O + N-acetylmethionine ⇌ acetate + methionine | cytosol | 3.5.1.14 | ACY1 | 9518469
HMR_5390 | H2O + methionine + O2 → 4-methylthio-2-oxobutanoic acid + H+ + H2O2 + NH3 | cytosol | 1.4.3.2 | IL4I1 | -
HMR_3920 | H2O + homocysteine-thiolactone ⇌ H+ + homocysteine | cytosol | 3.1.1.2 | PON2 | 12234471, 11226414
HMR_5381 | PAPS + thioredoxin → oxidized thioredoxin + PAP + sulfite | cytosol | - | SULT1A3 | -
HMR_5385 | methylthioribose-1p → S-methyl-5-thio-D-ribulose-1-phosphate | cytosol | 5.3.1.23 | MRI1 | -
HMR_5386 | S-methyl-5-thio-D-ribulose-1-phosphate → 2,3-diketo-5-methylthiopentyl-1-phosphate + H2O | cytosol | 4.2.1.109 | APIP | -
5- (Methylthio)-2, 3-Dioxopentyl-Phosphate Phosphohydrolase (Isomerizing) | 2,3-diketo-5-methylthiopentyl-1-phosphate + H2O → 1,2-dihydroxy-5-(methylthio)pent-1-en-3-one + Pi | cytosol | 3.1.3.77 | ENOPH1 | -
HMR_5388 | 1,2-dihydroxy-5-(methylthio)pent-1-en-3-one + O2 → 3-(methylthio)propionic acid + CO + formate + 2 H+ | cytosol | 1.13.11.53 | ADI1 | -
1, 2-Dihydroxy-5- (Methylthio)Pent-1-En-3-One:Oxygen Oxidoreductase (Formate-Forming) | 1,2-dihydroxy-5-(methylthio)pent-1-en-3-one + O2 → 4-methylthio-2-oxobutanoic acid + formate + 2 H+ | cytosol | 1.13.11.54 | ADI1 | -
HMR_5418 | CoA + H+ + N-acetylmethionine ⇌ acetyl-CoA + methionine | mitochondria | 2.3.1.1 | NAGS | 12594532, 12459178
HMR_5419 | CoA + H+ + N-acetyl-L-cysteine ⇌ acetyl-CoA + cysteine | mitochondria | 2.3.1.1 | NAGS | 8898873, 7126172
HMR_6520 | hydrogen-cyanide + thiosulfate ⇌ H+ + sulfite + thiocyanate | mitochondria | 2.8.1.1 | MPST or TST | 1953758, 9070219
HMR_4189 | H2O + O2 + sulfite → H2O2 + sulfate | mitochondria | 1.8.3.1 | SUOX | 12763039, 16475804, 17459792
HMR_8062 | dehydroalanine + NADPH + PAPS → L-cysteate + NADP+ + PAP | cytosol | - | SULT1A3 | -
HMR_8068 | (S)-3-sulfolactate + NAD+ ⇌ 3-sulfopyruvate + H+ + NADH | cytosol | 1.1.1.37 | MDH1 | -
HMR_8069 | (S)-3-sulfolactate + NAD+ ⇌ 3-sulfopyruvate + H+ + NADH | mitochondria | 1.1.1.37 | MDH2 | -
HMR_8067 | 3-sulfopyruvate + glutamate ⇌ AKG + L-cysteate | mitochondria | 2.6.1.1, 2.6.1.3 | GOT2 | -
HMR_8641 | DNA + SAM → DNA-5-methylcytosine + H+ + SAH | nucleus | 2.1.1.37 | (DNMT3B and DNMT1) or TRDMT1 or DNMT3A | -